Inositol Metabolism in Klebsiella pneumoniae strain KP12783
Subsystem of iYL1228 strain model KP12783, a genome-scale metabolic model of Klebsiella pneumoniae strain KP12783. It holds 6 reactions and 7 genes.

reaction | equation | compartment | EC | gene rule | PMID
INS2D: Inositol 2-dehydrogenase | Myo-Inositol + NAD+ -> 2-Inosose + H+ + NADH | cytosol | 1.1.1.18 | KPN_00507 or KPN_04675 | -
2INSD: 2-Inosose dehydratase | 2-Inosose -> D-2,3-Diketo 4-deoxy-epi-inositol + H2O | cytosol | 4.2.1.44 | KPN_04677 | -
DKDID: D-2,3-Diketo 4-deoxy-epi-inositol dehydratase | D-2,3-Diketo 4-deoxy-epi-inositol + H2O -> 2-Deoxy-5-keto-D-gluconic acid + H+ | cytosol | 3.7.1 | KPN_04671 and KPN_04674 | -
D5KGK: 2-Deoxy-5-Keto-D-gluconate kinase | ATP C10H12N5O13P3 + 2-Deoxy-5-keto-D-gluconic acid -> ADP C10H12N5O10P2 + 2-Deoxy-5-keto-D-gluconic acid 6-phosphate + H+ | cytosol | 2.7.1.92 | KPN_04673 | -
D5KGPA: 2-Deoxy-5-keto-D-gluconate 6-phosphate aldolase | 2-Deoxy-5-keto-D-gluconic acid 6-phosphate -> Dihydroxyacetone phosphate + Malonate semialdehyde | cytosol | 4.1.2.29 | - | -
MMSAD3: Methylmalonate-semialdehyde dehydrogenase (malonic semialdehyde) | CoA + Malonate semialdehyde + NAD+ -> Acetyl-CoA + CO2 + NADH | cytosol | 1.2.1, 1.2.1.18, 1.2.1.27 | KPN_04670 | -